blankName (saracardoso/Metabolic_Models): Propanoate metabolism
Organism: Homo sapiens
21 reactions and 45 genes.

reaction | equation | compartment | EC | gene rule | PMID
MAR00153 | ATP + CoA + propanoate -> AMP + PPi + propanoyl-CoA | cytosol | 6.2.1.17, 6.2.1.1, 3.1.2.2 | ACSS3 or ACSS2 or ACSS1 | 11013297, 11013297, 10843999, 11150295, 1924964, 2009071, 7341659 Closed in the default model.
MAR04331 | AMP + H+ + propanoyl-CoA -> CoA + propinol adenylate | cytosol | 6.2.1.17, 6.2.1.1 | ACSS3 or ACSS2 or ACSS1 | 10843999, 1924964, 2009071, 2884217, 7341659 Closed in the default model.
MAR08078 | H2O + OAA + propanoyl-CoA -> 2-methylcitrate + CoA + H+ | cytosol | - | - | -
MAR03800 | 2-oxobutyrate + CoA + NAD+ -> CO2 + NADH + propanoyl-CoA | mitochondria | 1.2.7.2 | BCKDHB and DLD and DBT and BCKDHA | 2649080, 283398, 3718468, 9381974
MAR03212 | FAD + propanoyl-CoA -> acrylyl-CoA + FADH2 | mitochondria | 1.3.99.3 | ACAD10 or ACADM or ACADS or ACAD8 or ACAD9 or ACADSB or ACAD11 | - Closed in the default model.
MAR03797 | AMP + PPi + propanoyl-CoA -> ATP + CoA + propanoate | mitochondria | 6.2.1.17 | ACSS3 or ACSS2 or ACSS1 | 10843999, 11150295, 1924964, 2009071, 7341659 Closed in the default model.
MAR04460 | ATP + H+ + propanoate -> PPi + propinol adenylate | mitochondria | 6.2.1.1, 6.2.1.17 | ACSS3 or ACSS2 or ACSS1 | 10843999, 1924964, 2009071, 2884217, 7341659 Closed in the default model.
Formation of 2-Methyl-3-Oxo-Valeryl Coa | 2 propanoyl-CoA <-> CoA + 2-Methyl-3-Oxo-Valeryl Coenzyme A | mitochondria | 2.3.1.9 | ACAT1 | -
Formation of 2-Methyl-3-Oxo-Valerate | H2O + 2-Methyl-3-Oxo-Valeryl Coenzyme A -> CoA + H+ + 2-Methyl-3-Oxo-Valerate | mitochondria | - | - | -
MAR04105 | H+ + malonyl-CoA -> acetyl-CoA + CO2 | cytosol | 4.1.1.9 | MLYCD | 101148, 10455107, 15003260, 4180063, 4731972, 5578610, 9869665
MAR04106 | H+ + malonyl-CoA -> acetyl-CoA + CO2 | mitochondria | 4.1.1.9 | MLYCD | 101148, 10455107, 15003260, 4180063, 4731972, 5578610, 9869665
MAR04107 | H+ + malonyl-CoA -> acetyl-CoA + CO2 | peroxisome | 4.1.1.9 | MLYCD | 101148, 10455107, 15003260, 4180063, 4731972, 5578610, 9869665
MAR04459 | ATP + H+ + propanoate -> PPi + propinol adenylate | cytosol | 6.2.1.1, 6.2.1.17 | ACSS3 or ACSS2 or ACSS1 | 10843999, 1924964, 2009071, 2884217, 7341659 Closed in the default model.
MAR04464 | acetoacetate + H+ -> acetone + CO2 | mitochondria | 4.1.1.4 | - | 4076528, 4624981, 963888
MAR04741 | 3-hydroxypropionyl-CoA + H2O -> CoA + H+ + hydracrylate | mitochondria | 3.1.2.4 | HIBCH | 10989434, 8188708, 8824301
MAR04497 | hydracrylate + NAD+ -> 3-oxopropanoate + H+ + NADH | mitochondria | 1.1.1.59 | DHCR24 | 13672942
MAR04282 | 3-oxopropanoate + CoA + NAD+ -> acetyl-CoA + CO2 + NADH | mitochondria | 1.2.1.18, 1.2.1.27 | ALDH6A1 | 10989432, 1527093, 2768248, 4285894
MAR09803 | 2 H+ + malonyl-CoA + NADPH -> H2O + NADP+ + 3-oxopropionyl-CoA | mitochondria | - | - | - Closed in the default model.
MAR09804 | 3-hydroxypropionyl-CoA + NADP+ -> H+ + NADPH + 3-oxopropionyl-CoA | mitochondria | 1.1.1.- | HSD17B14 or HSD3B7 or DHRS2 or HTATIP2 or RDH10 or MDH1B or RDH12 or CBR4 or CTBP1 or RDH13 or BDH2 or HSD11B1L or SDR9C7 or SDR16C5 or HSD11B2 or SDR42E2 or SDR42E1 or WWOX or AKR1C1 or ADH5 or AKR1B10 or HSD17B11 or AKR1C4 or HSD17B8 or AKR1B15 or RDH14 | - Closed in the default model.
Acetate Coenzyme A Ligase (ADP-Forming) | ATP + CoA + propanoate -> ADP + Pi + propanoyl-CoA | cytosol | 6.2.1.13 | ACSS2 | 10843999
Formation of 2-Methyl-3-Hydroxy-Valerate | H+ + NADH + 2-Methyl-3-Oxo-Valerate <-> NAD+ + 2-Methyl-3-Hydroxy-Valerate | cytosol | - | - | -

Genes: ACSS3, ACSS2, ACSS1, ACAD10, ACADM, ACADS, ACAD8, ACAD9, ACADSB, ACAD11, BCKDHB, DLD, DBT, BCKDHA, MLYCD, ALDH6A1, DHCR24, HIBCH, HSD17B14, HSD3B7, DHRS2, HTATIP2, RDH10, MDH1B, RDH12, CBR4, CTBP1, RDH13, BDH2, HSD11B1L, SDR9C7, SDR16C5, HSD11B2, SDR42E2, SDR42E1, WWOX, AKR1C1, ADH5, AKR1B10, HSD17B11, AKR1C4, HSD17B8, AKR1B15, RDH14, ACAT1